Fatty acid elongation in Acidaminococcus intestini
Subsystem of . (ModelSEED/MicrobiomeNotebooks), a genome-scale metabolic model of Acidaminococcus intestini. It holds 18 reactions and 4 genes.
The model file names no subsystems; reactions are grouped by the subsystem or pathway that their identifiers have in BiGG, VMH, KEGG or MetaCyc, so a group may be only a fragment of its pathway.

1. (S)-3-Hydroxyhexadecanoyl-CoA:NAD+ oxidoreductase (rxn03239_c0), EC 1.1.1.211, 1.1.1.35
   NAD + (S)-3-Hydroxyhexadecanoyl-CoA ⇌ NADH + H+ + 3-Oxopalmitoyl-CoA  (cytosol)
   Genes: FCJLID_05185

2. myristoyl-CoA:acetylCoA C-myristoyltransferase (rxn02804_c0), EC 2.3.1.155, 2.3.1.16
   CoA + 3-Oxopalmitoyl-CoA → Acetyl-CoA + Myristoyl-CoA  (cytosol)
   Genes: FCJLID_02120

3. butanoyl-CoA:acetyl-CoA C-butanoyltransferase (rxn00874_c0), EC 2.3.1.16, 2.3.1.9
   Acetyl-CoA + Butyryl-CoA ⇌ CoA + 3-Oxohexanoyl-CoA  (cytosol)
   Genes: FCJLID_02120 or FCJLID_02120 or FCJLID_03545

4. (S)-Hydroxyhexanoyl-CoA:NAD+ oxidoreductase (rxn03249_c0), EC 1.1.1.211, 1.1.1.35
   NAD + (S)-Hydroxyhexanoyl-CoA ⇌ NADH + H+ + 3-Oxohexanoyl-CoA  (cytosol)
   Genes: FCJLID_05185

5. (S)-Hydroxydecanoyl-CoA hydro-lyase (rxn03245_c0), EC 4.2.1.17, 4.2.1.74
   (S)-Hydroxydecanoyl-CoA ⇌ H2O + (2E)-Decenoyl-CoA  (cytosol)
   Genes: FCJLID_03560

6. (S)-3-Hydroxydodecanoyl-CoA hydro-lyase (rxn02911_c0), EC 4.2.1.17, 4.2.1.74
   (S)-3-Hydroxydodecanoyl-CoA ⇌ H2O + (2E)-Dodecenoyl-CoA  (cytosol)
   Genes: FCJLID_03560

7. (S)-3-Hydroxytetradecanoyl-CoA:NAD+ oxidoreductase (rxn06777_c0), EC 1.1.1.211, 1.1.1.35
   NAD + (S)-3-Hydroxytetradecanoyl-CoA ⇌ NADH + H+ + 3-Oxotetradecanoyl-CoA  (cytosol)
   Genes: FCJLID_05185

8. Lauroyl-CoA:acetyl-CoA C-acyltransferase (rxn06510_c0), EC 2.3.1.16
   CoA + 3-Oxotetradecanoyl-CoA → Acetyl-CoA + Lauroyl-CoA  (cytosol)
   Genes: FCJLID_02120

9. (S)-3-Hydroxyhexadecanoyl-CoA hydro-lyase (rxn03240_c0), EC 4.2.1.17, 4.2.1.74
   (S)-3-Hydroxyhexadecanoyl-CoA ⇌ H2O + (2E)-Hexadecenoyl-CoA  (cytosol)
   Genes: FCJLID_03560

10. (S)-Hydroxydecanoyl-CoA:NAD+ oxidoreductase (rxn03244_c0), EC 1.1.1.211, 1.1.1.35
   NAD + (S)-Hydroxydecanoyl-CoA ⇌ NADH + H+ + 3-Oxodecanoyl-CoA  (cytosol)
   Genes: FCJLID_05185

11. Octanoyl-CoA:acetyl-CoA C-acyltransferase (rxn02680_c0), EC 2.3.1.16
   CoA + 3-Oxodecanoyl-CoA → Acetyl-CoA + Octanoyl-CoA  (cytosol)
   Genes: FCJLID_02120

12. (S)-Hydroxyoctanoyl-CoA hydro-lyase (rxn03247_c0), EC 4.2.1.17, 4.2.1.74
   (S)-Hydroxyoctanoyl-CoA ⇌ H2O + (2E)-Octenoyl-CoA  (cytosol)
   Genes: FCJLID_03560

13. (S)-3-Hydroxydodecanoyl-CoA:NAD+ oxidoreductase (rxn03242_c0), EC 1.1.1.211, 1.1.1.35
   NAD + (S)-3-Hydroxydodecanoyl-CoA ⇌ NADH + H+ + 3-Oxododecanoyl-CoA  (cytosol)
   Genes: FCJLID_05185

14. Decanoyl-CoA:acetyl-CoA C-acyltransferase (rxn03243_c0), EC 2.3.1.16
   CoA + 3-Oxododecanoyl-CoA → Acetyl-CoA + Decanoyl-CoA  (cytosol)
   Genes: FCJLID_02120

15. (S)-3-Hydroxytetradecanoyl-CoA hydro-lyase (rxn03241_c0), EC 4.2.1.17, 4.2.1.74
   (S)-3-Hydroxytetradecanoyl-CoA ⇌ H2O + (2E)-Tetradecenoyl-CoA  (cytosol)
   Genes: FCJLID_03560

16. (S)-Hydroxyhexanoyl-CoA hydro-lyase (rxn03250_c0), EC 4.2.1.-, 4.2.1.17, 4.2.1.74
   (S)-Hydroxyhexanoyl-CoA ⇌ H2O + (2E)-Hexenoyl-CoA  (cytosol)
   Genes: FCJLID_03560

17. (S)-Hydroxyoctanoyl-CoA:NAD+ oxidoreductase (rxn03246_c0), EC 1.1.1.211, 1.1.1.35
   NAD + (S)-Hydroxyoctanoyl-CoA ⇌ NADH + H+ + 3-Oxooctanoyl-CoA  (cytosol)
   Genes: FCJLID_05185

18. Hexanoyl-CoA:acetyl-CoA C-acyltransferase (rxn03248_c0), EC 2.3.1.16
   CoA + 3-Oxooctanoyl-CoA → Acetyl-CoA + Hexanoyl-CoA  (cytosol)
   Genes: FCJLID_02120